Pathway: Folate transport and metabolism - Sulfitobacter sp. PM12
KEGG pathway sulp04981
Organism: Sulfitobacter sp. PM12 (Prokaryotes > Bacteria > Alphaproteobacteria > Sulfitobacter)
Projected from a reference pathway through KEGG orthologs, so not all of it need apply to this organism.
Only part of this genome's gene assignments is listed here.
Class: Organismal Systems > Digestive system

Genes:
glyA (AADW22_13105): glycine hydroxymethyltransferase [K00600; EC 2.1.2.1]
